Transport in Saccharomyces cerevisiae S288C (part 3 of 13)
Subsystem of pcYeast (hongzhonglu/Unified_Yeast_GEMs_Database), a genome-scale metabolic model of Saccharomyces cerevisiae S288C. It holds 3563 reactions and 167 genes.
The model file names no subsystems; reactions are grouped by the subsystem or pathway that their identifiers have in BiGG, VMH, KEGG or MetaCyc, so a group may be only a fragment of its pathway.

652. exporting YDR347W from mitochondrion
   YDR347W_subunit [mitochondrion] -> YDR347W_subunit [cytoplasm]

653. importing YDR494W into mitochondrion IMS
   YDR494W_peptide [cytoplasm] -> YDR494W_peptide [mitochondrial membrane]
   Genes: TOM-TIM

654. importing YDR494W into mitochondrion
   YDR494W_peptide [mitochondrial membrane] -> YDR494W_peptide [mitochondrion]
   Genes: TOM-TIM

655. exporting YDR494W from mitochondrion
   YDR494W_subunit [mitochondrion] -> YDR494W_subunit [cytoplasm]

656. importing YER050C into mitochondrion IMS
   YER050C_peptide [cytoplasm] -> YER050C_peptide [mitochondrial membrane]
   Genes: TOM-TIM

657. importing YER050C into mitochondrion
   YER050C_peptide [mitochondrial membrane] -> YER050C_peptide [mitochondrion]
   Genes: TOM-TIM

658. exporting YER050C from mitochondrion
   YER050C_subunit [mitochondrion] -> YER050C_subunit [cytoplasm]

659. importing YFR049W into mitochondrion IMS
   YFR049W_peptide [cytoplasm] -> YFR049W_peptide [mitochondrial membrane]
   Genes: TOM-TIM

660. importing YFR049W into mitochondrion
   YFR049W_peptide [mitochondrial membrane] -> YFR049W_peptide [mitochondrion]
   Genes: TOM-TIM

661. exporting YFR049W from mitochondrion
   YFR049W_subunit [mitochondrion] -> YFR049W_subunit [cytoplasm]

662. importing YGL129C into mitochondrion IMS
   YGL129C_peptide [cytoplasm] -> YGL129C_peptide [mitochondrial membrane]
   Genes: TOM-TIM

663. importing YGL129C into mitochondrion
   YGL129C_peptide [mitochondrial membrane] -> YGL129C_peptide [mitochondrion]
   Genes: TOM-TIM

664. exporting YGL129C from mitochondrion
   YGL129C_subunit [mitochondrion] -> YGL129C_subunit [cytoplasm]

665. importing YGR084C into mitochondrion IMS
   YGR084C_peptide [cytoplasm] -> YGR084C_peptide [mitochondrial membrane]
   Genes: TOM-TIM

666. importing YGR084C into mitochondrion
   YGR084C_peptide [mitochondrial membrane] -> YGR084C_peptide [mitochondrion]
   Genes: TOM-TIM

667. exporting YGR084C from mitochondrion
   YGR084C_subunit [mitochondrion] -> YGR084C_subunit [cytoplasm]

668. importing YGR165W into mitochondrion IMS
   YGR165W_peptide [cytoplasm] -> YGR165W_peptide [mitochondrial membrane]
   Genes: TOM-TIM

669. importing YGR165W into mitochondrion
   YGR165W_peptide [mitochondrial membrane] -> YGR165W_peptide [mitochondrion]
   Genes: TOM-TIM

670. exporting YGR165W from mitochondrion
   YGR165W_subunit [mitochondrion] -> YGR165W_subunit [cytoplasm]

671. importing YGR215W into mitochondrion IMS
   YGR215W_peptide [cytoplasm] -> YGR215W_peptide [mitochondrial membrane]
   Genes: TOM-TIM

672. importing YGR215W into mitochondrion
   YGR215W_peptide [mitochondrial membrane] -> YGR215W_peptide [mitochondrion]
   Genes: TOM-TIM

673. exporting YGR215W from mitochondrion
   YGR215W_subunit [mitochondrion] -> YGR215W_subunit [cytoplasm]

674. importing YHL004W into mitochondrion IMS
   YHL004W_peptide [cytoplasm] -> YHL004W_peptide [mitochondrial membrane]
   Genes: TOM-TIM

675. importing YHL004W into mitochondrion
   YHL004W_peptide [mitochondrial membrane] -> YHL004W_peptide [mitochondrion]
   Genes: TOM-TIM

676. exporting YHL004W from mitochondrion
   YHL004W_subunit [mitochondrion] -> YHL004W_subunit [cytoplasm]

677. importing YHR075C into mitochondrion IMS
   YHR075C_peptide [cytoplasm] -> YHR075C_peptide [mitochondrial membrane]
   Genes: TOM-TIM

678. importing YHR075C into mitochondrion
   YHR075C_peptide [mitochondrial membrane] -> YHR075C_peptide [mitochondrion]
   Genes: TOM-TIM

679. exporting YHR075C from mitochondrion
   YHR075C_subunit [mitochondrion] -> YHR075C_subunit [cytoplasm]

680. importing YIL093C into mitochondrion IMS
   YIL093C_peptide [cytoplasm] -> YIL093C_peptide [mitochondrial membrane]
   Genes: TOM-TIM

681. importing YIL093C into mitochondrion
   YIL093C_peptide [mitochondrial membrane] -> YIL093C_peptide [mitochondrion]
   Genes: TOM-TIM

682. exporting YIL093C from mitochondrion
   YIL093C_subunit [mitochondrion] -> YIL093C_subunit [cytoplasm]

683. importing YJR101W into mitochondrion IMS
   YJR101W_peptide [cytoplasm] -> YJR101W_peptide [mitochondrial membrane]
   Genes: TOM-TIM

684. importing YJR101W into mitochondrion
   YJR101W_peptide [mitochondrial membrane] -> YJR101W_peptide [mitochondrion]
   Genes: TOM-TIM

685. exporting YJR101W from mitochondrion
   YJR101W_subunit [mitochondrion] -> YJR101W_subunit [cytoplasm]

686. importing YJR113C into mitochondrion IMS
   YJR113C_peptide [cytoplasm] -> YJR113C_peptide [mitochondrial membrane]
   Genes: TOM-TIM

687. importing YJR113C into mitochondrion
   YJR113C_peptide [mitochondrial membrane] -> YJR113C_peptide [mitochondrion]
   Genes: TOM-TIM

688. exporting YJR113C from mitochondrion
   YJR113C_subunit [mitochondrion] -> YJR113C_subunit [cytoplasm]

689. importing YKL003C into mitochondrion IMS
   YKL003C_peptide [cytoplasm] -> YKL003C_peptide [mitochondrial membrane]
   Genes: TOM-TIM

690. importing YKL003C into mitochondrion
   YKL003C_peptide [mitochondrial membrane] -> YKL003C_peptide [mitochondrion]
   Genes: TOM-TIM

691. exporting YKL003C from mitochondrion
   YKL003C_subunit [mitochondrion] -> YKL003C_subunit [cytoplasm]

692. importing YKL155C into mitochondrion IMS
   YKL155C_peptide [cytoplasm] -> YKL155C_peptide [mitochondrial membrane]
   Genes: TOM-TIM

693. importing YKL155C into mitochondrion
   YKL155C_peptide [mitochondrial membrane] -> YKL155C_peptide [mitochondrion]
   Genes: TOM-TIM

694. exporting YKL155C from mitochondrion
   YKL155C_subunit [mitochondrion] -> YKL155C_subunit [cytoplasm]

695. importing YMR158W into mitochondrion IMS
   YMR158W_peptide [cytoplasm] -> YMR158W_peptide [mitochondrial membrane]
   Genes: TOM-TIM

696. importing YMR158W into mitochondrion
   YMR158W_peptide [mitochondrial membrane] -> YMR158W_peptide [mitochondrion]
   Genes: TOM-TIM

697. exporting YMR158W from mitochondrion
   YMR158W_subunit [mitochondrion] -> YMR158W_subunit [cytoplasm]

698. importing YMR188C into mitochondrion IMS
   YMR188C_peptide [cytoplasm] -> YMR188C_peptide [mitochondrial membrane]
   Genes: TOM-TIM

699. importing YMR188C into mitochondrion
   YMR188C_peptide [mitochondrial membrane] -> YMR188C_peptide [mitochondrion]
   Genes: TOM-TIM

700. exporting YMR188C from mitochondrion
   YMR188C_subunit [mitochondrion] -> YMR188C_subunit [cytoplasm]

701. importing YNL137C into mitochondrion IMS
   YNL137C_peptide [cytoplasm] -> YNL137C_peptide [mitochondrial membrane]
   Genes: TOM-TIM

702. importing YNL137C into mitochondrion
   YNL137C_peptide [mitochondrial membrane] -> YNL137C_peptide [mitochondrion]
   Genes: TOM-TIM

703. exporting YNL137C from mitochondrion
   YNL137C_subunit [mitochondrion] -> YNL137C_subunit [cytoplasm]

704. importing YNL306W into mitochondrion IMS
   YNL306W_peptide [cytoplasm] -> YNL306W_peptide [mitochondrial membrane]
   Genes: TOM-TIM

705. importing YNL306W into mitochondrion
   YNL306W_peptide [mitochondrial membrane] -> YNL306W_peptide [mitochondrion]
   Genes: TOM-TIM

706. exporting YNL306W from mitochondrion
   YNL306W_subunit [mitochondrion] -> YNL306W_subunit [cytoplasm]

707. importing YNR036C into mitochondrion IMS
   YNR036C_peptide [cytoplasm] -> YNR036C_peptide [mitochondrial membrane]
   Genes: TOM-TIM

708. importing YNR036C into mitochondrion
   YNR036C_peptide [mitochondrial membrane] -> YNR036C_peptide [mitochondrion]
   Genes: TOM-TIM

709. exporting YNR036C from mitochondrion
   YNR036C_subunit [mitochondrion] -> YNR036C_subunit [cytoplasm]

710. importing YNR037C into mitochondrion IMS
   YNR037C_peptide [cytoplasm] -> YNR037C_peptide [mitochondrial membrane]
   Genes: TOM-TIM

711. importing YNR037C into mitochondrion
   YNR037C_peptide [mitochondrial membrane] -> YNR037C_peptide [mitochondrion]
   Genes: TOM-TIM

712. exporting YNR037C from mitochondrion
   YNR037C_subunit [mitochondrion] -> YNR037C_subunit [cytoplasm]

713. importing YOR158W into mitochondrion IMS
   YOR158W_peptide [cytoplasm] -> YOR158W_peptide [mitochondrial membrane]
   Genes: TOM-TIM

714. importing YOR158W into mitochondrion
   YOR158W_peptide [mitochondrial membrane] -> YOR158W_peptide [mitochondrion]
   Genes: TOM-TIM

715. exporting YOR158W from mitochondrion
   YOR158W_subunit [mitochondrion] -> YOR158W_subunit [cytoplasm]

716. importing YPL013C into mitochondrion IMS
   YPL013C_peptide [cytoplasm] -> YPL013C_peptide [mitochondrial membrane]
   Genes: TOM-TIM

717. importing YPL013C into mitochondrion
   YPL013C_peptide [mitochondrial membrane] -> YPL013C_peptide [mitochondrion]
   Genes: TOM-TIM

718. exporting YPL013C from mitochondrion
   YPL013C_subunit [mitochondrion] -> YPL013C_subunit [cytoplasm]

719. importing YPL118W into mitochondrion IMS
   YPL118W_peptide [cytoplasm] -> YPL118W_peptide [mitochondrial membrane]
   Genes: TOM-TIM

720. importing YPL118W into mitochondrion
   YPL118W_peptide [mitochondrial membrane] -> YPL118W_peptide [mitochondrion]
   Genes: TOM-TIM

721. exporting YPL118W from mitochondrion
   YPL118W_subunit [mitochondrion] -> YPL118W_subunit [cytoplasm]

722. importing YPR166C into mitochondrion IMS
   YPR166C_peptide [cytoplasm] -> YPR166C_peptide [mitochondrial membrane]
   Genes: TOM-TIM

723. importing YPR166C into mitochondrion
   YPR166C_peptide [mitochondrial membrane] -> YPR166C_peptide [mitochondrion]
   Genes: TOM-TIM

724. exporting YPR166C from mitochondrion
   YPR166C_subunit [mitochondrion] -> YPR166C_subunit [cytoplasm]

725. importing YNL081C into mitochondrion IMS
   YNL081C_peptide [cytoplasm] -> YNL081C_peptide [mitochondrial membrane]
   Genes: TOM-TIM

726. importing YNL081C into mitochondrion
   YNL081C_peptide [mitochondrial membrane] -> YNL081C_peptide [mitochondrion]
   Genes: TOM-TIM

727. exporting YNL081C from mitochondrion
   YNL081C_subunit [mitochondrion] -> YNL081C_subunit [cytoplasm]

728. Importing YDL119C into IMS cytoplasm
   YDL119C_peptide [cytoplasm] -> YDL119C_peptide [mitochondrial membrane]

729. Importing YDL119C into Matrix cytoplasm
   YDL119C_peptide [mitochondrial membrane] -> YDL119C_peptide [mitochondrion]

730. subunit export YDL119C
   YDL119C_subunit [mitochondrion] -> YDL119C_subunit [cytoplasm]

731. Importing YDL174C into IMS mitochondrion
   YDL174C_peptide [cytoplasm] -> YDL174C_peptide [mitochondrial membrane]

732. Importing YDL174C into Matrix mitochondrion
   YDL174C_peptide [mitochondrial membrane] -> YDL174C_peptide [mitochondrion]

733. Exporting YDL174C from mitochondrion
   YDL174C_subunit [mitochondrion] -> YDL174C_subunit [cytoplasm]

734. Importing YEL039C into IMS mitochondrion
   YEL039C_peptide [cytoplasm] -> YEL039C_peptide [mitochondrial membrane]

735. Importing YEL039C into Matrix mitochondrion
   YEL039C_peptide [mitochondrial membrane] -> YEL039C_peptide [mitochondrion]

736. export YEL039C subunit from mitochondrion
   YEL039C_subunit [mitochondrion] -> YEL039C_subunit [cytoplasm]

737. Importing YJR048W into IMS mitochondrion
   YJR048W_peptide [cytoplasm] -> YJR048W_peptide [mitochondrial membrane]

738. Importing YJR048W into Matrix mitochondrion
   YJR048W_peptide [mitochondrial membrane] -> YJR048W_peptide [mitochondrion]

739. export YJR048W subunit from mitochondrion
   YJR048W_subunit [mitochondrion] -> YJR048W_subunit [cytoplasm]

740. Importing YEL071W into IMS mitochondrion
   YEL071W_peptide [cytoplasm] -> YEL071W_peptide [mitochondrial membrane]

741. Importing YEL071W into Matrix mitochondrion
   YEL071W_peptide [mitochondrial membrane] -> YEL071W_peptide [mitochondrion]

742. export YEL071W subunit from mitochondrion
   YEL071W_subunit [mitochondrion] -> YEL071W_subunit [cytoplasm]

743. Importing YDL178W into IMS mitochondrion
   YDL178W_peptide [cytoplasm] -> YDL178W_peptide [mitochondrial membrane]

744. Importing YDL178W into Matrix mitochondrion
   YDL178W_peptide [mitochondrial membrane] -> YDL178W_peptide [mitochondrion]

745. Exporting YDL178W from mitochondrion
   YDL178W_subunit [mitochondrion] -> YDL178W_subunit [cytoplasm]

746. Importing YML054C into IMS mitochondrion
   YML054C_peptide [cytoplasm] -> YML054C_peptide [mitochondrial membrane]

747. Importing YML054C into Matrix mitochondrion
   YML054C_peptide [mitochondrial membrane] -> YML054C_peptide [mitochondrion]

748. export YML054C subunit from mitochondrion
   YML054C_subunit [mitochondrion] -> YML054C_subunit [cytoplasm]

749. Importing YGR032W into cell envelope
   YGR032W_peptide [cytoplasm] -> YGR032W_peptide [cell envelope]

750. Exporting YGR032W from cell envelope
   YGR032W_subunit [cell envelope] -> YGR032W_subunit [cytoplasm]

751. Importing YLR342W into cell envelope
   YLR342W_peptide [cytoplasm] -> YLR342W_peptide [cell envelope]

752. Exporting YLR342W from cell envelope
   YLR342W_subunit [cell envelope] -> YLR342W_subunit [cytoplasm]

753. Importing YGR143W into cell envelope
   YGR143W_peptide [cytoplasm] -> YGR143W_peptide [cell envelope]

754. Exporting YGR143W from cell envelope
   YGR143W_subunit [cell envelope] -> YGR143W_subunit [cytoplasm]

755. Importing YPR159W into cell envelope
   YPR159W_peptide [cytoplasm] -> YPR159W_peptide [cell envelope]

756. Exporting YPR159W from cell envelope
   YPR159W_subunit [cell envelope] -> YPR159W_subunit [cytoplasm]

757. Importing YHR037W into IMS mitochondrion
   YHR037W_peptide [cytoplasm] -> YHR037W_peptide [mitochondrial membrane]

758. Importing YHR037W into Matrix mitochondrion
   YHR037W_peptide [mitochondrial membrane] -> YHR037W_peptide [mitochondrion]

759. Exporting YHR037W from mitochondrion
   YHR037W_subunit [mitochondrion] -> YHR037W_subunit [cytoplasm]

760. Importing YCL009C into IMS mitochondrion
   YCL009C_peptide [cytoplasm] -> YCL009C_peptide [mitochondrial membrane]

761. Importing YCL009C into Matrix mitochondrion
   YCL009C_peptide [mitochondrial membrane] -> YCL009C_peptide [mitochondrion]

762. Exporting YCL009C from mitochondrion
   YCL009C_subunit [mitochondrion] -> YCL009C_subunit [cytoplasm]

763. Importing YMR108W into IMS mitochondrion
   YMR108W_peptide [cytoplasm] -> YMR108W_peptide [mitochondrial membrane]

764. Importing YMR108W into Matrix mitochondrion
   YMR108W_peptide [mitochondrial membrane] -> YMR108W_peptide [mitochondrion]

765. export YMR108W subunit from mitochondrion
   YMR108W_subunit [mitochondrion] -> YMR108W_subunit [cytoplasm]

766. Importing YNL256W into IMS mitochondrion
   YNL256W_peptide [cytoplasm] -> YNL256W_peptide [mitochondrial membrane]

767. Importing YNL256W into Matrix mitochondrion
   YNL256W_peptide [mitochondrial membrane] -> YNL256W_peptide [mitochondrion]

768. Exporting YNL256W from mitochondrion
   YNL256W_subunit [mitochondrion] -> YNL256W_subunit [cytoplasm]

769. Importing YDR035W into IMS mitochondrion
   YDR035W_peptide [cytoplasm] -> YDR035W_peptide [mitochondrial membrane]

770. Importing YDR035W into Matrix mitochondrion
   YDR035W_peptide [mitochondrial membrane] -> YDR035W_peptide [mitochondrion]

771. Exporting YDR035W from mitochondrion
   YDR035W_subunit [mitochondrion] -> YDR035W_subunit [cytoplasm]

772. Importing YDR204W into IMS mitochondrion
   YDR204W_peptide [cytoplasm] -> YDR204W_peptide [mitochondrial membrane]

773. Importing YDR204W into Matrix mitochondrion
   YDR204W_peptide [mitochondrial membrane] -> YDR204W_peptide [mitochondrion]

774. Exporting YDR204W from mitochondrion
   YDR204W_subunit [mitochondrion] -> YDR204W_subunit [cytoplasm]

775. Importing YGL119W into IMS mitochondrion
   YGL119W_peptide [cytoplasm] -> YGL119W_peptide [mitochondrial membrane]

776. Importing YGL119W into Matrix mitochondrion
   YGL119W_peptide [mitochondrial membrane] -> YGL119W_peptide [mitochondrion]

777. export YGL119W subunit from mitochondrion
   YGL119W_subunit [mitochondrion] -> YGL119W_subunit [cytoplasm]

778. Importing YGR255C into IMS mitochondrion
   YGR255C_peptide [cytoplasm] -> YGR255C_peptide [mitochondrial membrane]

779. Importing YGR255C into Matrix mitochondrion
   YGR255C_peptide [mitochondrial membrane] -> YGR255C_peptide [mitochondrion]

780. export YGR255C subunit from mitochondrion
   YGR255C_subunit [mitochondrion] -> YGR255C_subunit [cytoplasm]

781. Importing YLR201C into IMS mitochondrion
   YLR201C_peptide [cytoplasm] -> YLR201C_peptide [mitochondrial membrane]

782. Importing YLR201C into Matrix mitochondrion
   YLR201C_peptide [mitochondrial membrane] -> YLR201C_peptide [mitochondrion]

783. export YLR201C subunit from mitochondrion
   YLR201C_subunit [mitochondrion] -> YLR201C_subunit [cytoplasm]

784. Importing YML110C into IMS mitochondrion
   YML110C_peptide [cytoplasm] -> YML110C_peptide [mitochondrial membrane]

785. Importing YML110C into Matrix mitochondrion
   YML110C_peptide [mitochondrial membrane] -> YML110C_peptide [mitochondrion]

786. export YML110C subunit from mitochondrion
   YML110C_subunit [mitochondrion] -> YML110C_subunit [cytoplasm]

787. Importing YOL096C into IMS mitochondrion
   YOL096C_peptide [cytoplasm] -> YOL096C_peptide [mitochondrial membrane]

788. Importing YOL096C into Matrix mitochondrion
   YOL096C_peptide [mitochondrial membrane] -> YOL096C_peptide [mitochondrion]

789. export YOL096C subunit from mitochondrion
   YOL096C_subunit [mitochondrion] -> YOL096C_subunit [cytoplasm]

790. Importing YOR125C into IMS mitochondrion
   YOR125C_peptide [cytoplasm] -> YOR125C_peptide [mitochondrial membrane]

791. Importing YOR125C into Matrix mitochondrion
   YOR125C_peptide [mitochondrial membrane] -> YOR125C_peptide [mitochondrion]

792. export YOR125C subunit from mitochondrion
   YOR125C_subunit [mitochondrion] -> YOR125C_subunit [cytoplasm]

793. Importing YNL104C into IMS mitochondrion
   YNL104C_peptide [cytoplasm] -> YNL104C_peptide [mitochondrial membrane]

794. Importing YNL104C into Matrix mitochondrion
   YNL104C_peptide [mitochondrial membrane] -> YNL104C_peptide [mitochondrion]

795. Exporting YNL104C from mitochondrion
   YNL104C_subunit [mitochondrion] -> YNL104C_subunit [cytoplasm]

796. Importing YDR234W into IMS mitochondrion
   YDR234W_peptide [cytoplasm] -> YDR234W_peptide [mitochondrial membrane]

797. Importing YDR234W into Matrix mitochondrion
   YDR234W_peptide [mitochondrial membrane] -> YDR234W_peptide [mitochondrion]

798. Exporting YDR234W from mitochondrion
   YDR234W_subunit [mitochondrion] -> YDR234W_subunit [cytoplasm]

799. Importing YPR001W into IMS mitochondrion
   YPR001W_peptide [cytoplasm] -> YPR001W_peptide [mitochondrial membrane]

800. Importing YPR001W into Matrix mitochondrion
   YPR001W_peptide [mitochondrial membrane] -> YPR001W_peptide [mitochondrion]

801. Exporting YPR001W from mitochondrion
   YPR001W_subunit [mitochondrion] -> YPR001W_subunit [cytoplasm]

802. Importing YHR208W into IMS mitochondrion
   YHR208W_peptide [cytoplasm] -> YHR208W_peptide [mitochondrial membrane]

803. Importing YHR208W into Matrix mitochondrion
   YHR208W_peptide [mitochondrial membrane] -> YHR208W_peptide [mitochondrion]

804. Exporting YHR208W from mitochondrion
   YHR208W_subunit [mitochondrion] -> YHR208W_subunit [cytoplasm]

805. Importing YBR265W into endoplasmic reticulum
   YBR265W_peptide [cytoplasm] -> YBR265W_peptide [endoplasmic reticulum]

806. Exporting YBR265W from endoplasmic reticulum
   YBR265W_subunit [endoplasmic reticulum] -> YBR265W_subunit [cytoplasm]

807. Importing YKR009C into peroxisome
   YKR009C_peptide [cytoplasm] -> YKR009C_peptide [peroxisome]

808. Exporting YKR009C from peroxisome
   YKR009C_subunit [peroxisome] -> YKR009C_subunit [cytoplasm]

809. Importing YBR176W into IMS mitochondrion
   YBR176W_peptide [cytoplasm] -> YBR176W_peptide [mitochondrial membrane]

810. Importing YBR176W into Matrix mitochondrion
   YBR176W_peptide [mitochondrial membrane] -> YBR176W_peptide [mitochondrion]

811. Exporting YBR176W from mitochondrion
   YBR176W_subunit [mitochondrion] -> YBR176W_subunit [cytoplasm]

812. Importing YDR232W into IMS mitochondrion
   YDR232W_peptide [cytoplasm] -> YDR232W_peptide [mitochondrial membrane]

813. Importing YDR232W into Matrix mitochondrion
   YDR232W_peptide [mitochondrial membrane] -> YDR232W_peptide [mitochondrion]

814. Exporting YDR232W from mitochondrion
   YDR232W_subunit [mitochondrion] -> YDR232W_subunit [cytoplasm]

815. Importing YLR355C into IMS mitochondrion
   YLR355C_peptide [cytoplasm] -> YLR355C_peptide [mitochondrial membrane]

816. Importing YLR355C into Matrix mitochondrion
   YLR355C_peptide [mitochondrial membrane] -> YLR355C_peptide [mitochondrion]

817. Exporting YLR355C from mitochondrion
   YLR355C_subunit [mitochondrion] -> YLR355C_subunit [cytoplasm]

818. Importing YKL192C into IMS mitochondrion
   YKL192C_peptide [cytoplasm] -> YKL192C_peptide [mitochondrial membrane]

819. Importing YKL192C into Matrix mitochondrion
   YKL192C_peptide [mitochondrial membrane] -> YKL192C_peptide [mitochondrion]

820. Exporting YKL192C from mitochondrion
   YKL192C_subunit [mitochondrion] -> YKL192C_subunit [cytoplasm]

821. Importing YIL160C into peroxisome
   YIL160C_peptide [cytoplasm] -> YIL160C_peptide [peroxisome]

822. Exporting YIL160C from peroxisome
   YIL160C_subunit [peroxisome] -> YIL160C_subunit [cytoplasm]

823. Importing YPL028W into IMS mitochondrion
   YPL028W_peptide [cytoplasm] -> YPL028W_peptide [mitochondrial membrane]

824. Importing YPL028W into Matrix mitochondrion
   YPL028W_peptide [mitochondrial membrane] -> YPL028W_peptide [mitochondrion]

825. Exporting YPL028W from mitochondrion
   YPL028W_subunit [mitochondrion] -> YPL028W_subunit [cytoplasm]

826. Importing YMR207C into IMS mitochondrion
   YMR207C_peptide [cytoplasm] -> YMR207C_peptide [mitochondrial membrane]

827. Importing YMR207C into Matrix mitochondrion
   YMR207C_peptide [mitochondrial membrane] -> YMR207C_peptide [mitochondrion]

828. Exporting YMR207C from mitochondrion
   YMR207C_subunit [mitochondrion] -> YMR207C_subunit [cytoplasm]

829. Importing YBL015W into IMS mitochondrion
   YBL015W_peptide [cytoplasm] -> YBL015W_peptide [mitochondrial membrane]

830. Importing YBL015W into Matrix mitochondrion
   YBL015W_peptide [mitochondrial membrane] -> YBL015W_peptide [mitochondrion]

831. Exporting YBL015W from mitochondrion
   YBL015W_subunit [mitochondrion] -> YBL015W_subunit [cytoplasm]

832. Importing YAL054C into IMS mitochondrion
   YAL054C_peptide [cytoplasm] -> YAL054C_peptide [mitochondrial membrane]

833. Importing YAL054C into Matrix mitochondrion
   YAL054C_peptide [mitochondrial membrane] -> YAL054C_peptide [mitochondrion]

834. Exporting YAL054C from mitochondrion
   YAL054C_subunit [mitochondrion] -> YAL054C_subunit [cytoplasm]

835. Importing YLR153C into nucleus
   YLR153C_peptide [cytoplasm] -> YLR153C_peptide [nucleus]

836. Exporting YLR153C from nucleus
   YLR153C_subunit [nucleus] -> YLR153C_subunit [cytoplasm]

837. Importing YER069W into IMS mitochondrion
   YER069W_peptide [cytoplasm] -> YER069W_peptide [mitochondrial membrane]

838. Importing YER069W into Matrix mitochondrion
   YER069W_peptide [mitochondrial membrane] -> YER069W_peptide [mitochondrion]

839. Exporting YER069W from mitochondrion
   YER069W_subunit [mitochondrion] -> YER069W_subunit [cytoplasm]

840. Importing YAR071W into extracellular
   YAR071W_peptide [cytoplasm] -> YAR071W_peptide [extracellular]

841. Exporting YAR071W from extracellular
   YAR071W_subunit [extracellular] -> YAR071W_subunit [cytoplasm]

842. Importing YBR093C into extracellular
   YBR093C_peptide [cytoplasm] -> YBR093C_peptide [extracellular]

843. Exporting YBR093C from extracellular
   YBR093C_subunit [extracellular] -> YBR093C_subunit [cytoplasm]

844. Importing YPR002W into IMS mitochondrion
   YPR002W_peptide [cytoplasm] -> YPR002W_peptide [mitochondrial membrane]

845. Importing YPR002W into Matrix mitochondrion
   YPR002W_peptide [mitochondrial membrane] -> YPR002W_peptide [mitochondrion]

846. Exporting YPR002W from mitochondrion
   YPR002W_subunit [mitochondrion] -> YPR002W_subunit [cytoplasm]

847. Importing YOL140W into IMS mitochondrion
   YOL140W_peptide [cytoplasm] -> YOL140W_peptide [mitochondrial membrane]

848. Importing YOL140W into Matrix mitochondrion
   YOL140W_peptide [mitochondrial membrane] -> YOL140W_peptide [mitochondrion]

849. Exporting YOL140W from mitochondrion
   YOL140W_subunit [mitochondrion] -> YOL140W_subunit [cytoplasm]

850. Importing YPL148C into IMS mitochondrion
   YPL148C_peptide [cytoplasm] -> YPL148C_peptide [mitochondrial membrane]

851. Importing YPL148C into Matrix mitochondrion
   YPL148C_peptide [mitochondrial membrane] -> YPL148C_peptide [mitochondrion]

852. Exporting YPL148C from mitochondrion
   YPL148C_subunit [mitochondrion] -> YPL148C_subunit [cytoplasm]

853. Importing YGL205W into peroxisome
   YGL205W_peptide [cytoplasm] -> YGL205W_peptide [peroxisome]

854. Exporting YGL205W from peroxisome
   YGL205W_subunit [peroxisome] -> YGL205W_subunit [cytoplasm]

855. Importing YCR048W into endoplasmic reticulum
   YCR048W_peptide [cytoplasm] -> YCR048W_peptide [endoplasmic reticulum]

856. Exporting YCR048W from endoplasmic reticulum
   YCR048W_subunit [endoplasmic reticulum] -> YCR048W_subunit [cytoplasm]

857. Importing YNR019W into endoplasmic reticulum
   YNR019W_peptide [cytoplasm] -> YNR019W_peptide [endoplasmic reticulum]

858. Exporting YNR019W from endoplasmic reticulum
   YNR019W_subunit [endoplasmic reticulum] -> YNR019W_subunit [cytoplasm]

859. Importing YJL091C into endoplasmic reticulum
   YJL091C_peptide [cytoplasm] -> YJL091C_peptide [endoplasmic reticulum]

860. Exporting YJL091C from endoplasmic reticulum
   YJL091C_subunit [endoplasmic reticulum] -> YJL091C_subunit [cytoplasm]

861. Importing YER170W into IMS mitochondrion
   YER170W_peptide [cytoplasm] -> YER170W_peptide [mitochondrial membrane]

862. Importing YER170W into Matrix mitochondrion
   YER170W_peptide [mitochondrial membrane] -> YER170W_peptide [mitochondrion]

863. Exporting YER170W from mitochondrion
   YER170W_subunit [mitochondrion] -> YER170W_subunit [cytoplasm]

864. Importing YGL256W into IMS mitochondrion
   YGL256W_peptide [cytoplasm] -> YGL256W_peptide [mitochondrial membrane]

865. Importing YGL256W into Matrix mitochondrion
   YGL256W_peptide [mitochondrial membrane] -> YGL256W_peptide [mitochondrion]

866. Exporting YGL256W from mitochondrion
   YGL256W_subunit [mitochondrion] -> YGL256W_subunit [cytoplasm]

867. Importing YMR083W into IMS mitochondrion
   YMR083W_peptide [cytoplasm] -> YMR083W_peptide [mitochondrial membrane]

868. Importing YMR083W into Matrix mitochondrion
   YMR083W_peptide [mitochondrial membrane] -> YMR083W_peptide [mitochondrion]

869. Exporting YMR083W from mitochondrion
   YMR083W_subunit [mitochondrion] -> YMR083W_subunit [cytoplasm]

870. Importing YOR374W into IMS mitochondrion
   YOR374W_peptide [cytoplasm] -> YOR374W_peptide [mitochondrial membrane]

871. Importing YOR374W into Matrix mitochondrion
   YOR374W_peptide [mitochondrial membrane] -> YOR374W_peptide [mitochondrion]

872. Exporting YOR374W from mitochondrion
   YOR374W_subunit [mitochondrion] -> YOR374W_subunit [cytoplasm]

873. Importing YER073W into IMS mitochondrion
   YER073W_peptide [cytoplasm] -> YER073W_peptide [mitochondrial membrane]

874. Importing YER073W into Matrix mitochondrion
   YER073W_peptide [mitochondrial membrane] -> YER073W_peptide [mitochondrion]

875. Exporting YER073W from mitochondrion
   YER073W_subunit [mitochondrion] -> YER073W_subunit [cytoplasm]

876. Importing YBR199W into Golgi
   YBR199W_peptide [cytoplasm] -> YBR199W_peptide [Golgi]

877. Exporting YBR199W from Golgi
   YBR199W_subunit [Golgi] -> YBR199W_subunit [cytoplasm]

878. Importing YBR205W into Golgi
   YBR205W_peptide [cytoplasm] -> YBR205W_peptide [Golgi]

879. Exporting YBR205W from Golgi
   YBR205W_subunit [Golgi] -> YBR205W_subunit [cytoplasm]

880. Importing YDR483W into Golgi
   YDR483W_peptide [cytoplasm] -> YDR483W_peptide [Golgi]

881. Exporting YDR483W from Golgi
   YDR483W_subunit [Golgi] -> YDR483W_subunit [cytoplasm]

882. Importing YJL139C into Golgi
   YJL139C_peptide [cytoplasm] -> YJL139C_peptide [Golgi]

883. Exporting YJL139C from Golgi
   YJL139C_subunit [Golgi] -> YJL139C_subunit [cytoplasm]

884. Importing YKR061W into Golgi
   YKR061W_peptide [cytoplasm] -> YKR061W_peptide [Golgi]

885. Exporting YKR061W from Golgi
   YKR061W_subunit [Golgi] -> YKR061W_subunit [cytoplasm]

886. Importing YNL029C into Golgi
   YNL029C_peptide [cytoplasm] -> YNL029C_peptide [Golgi]

887. Exporting YNL029C from Golgi
   YNL029C_subunit [Golgi] -> YNL029C_subunit [cytoplasm]

888. Importing YOR099W into Golgi
   YOR099W_peptide [cytoplasm] -> YOR099W_peptide [Golgi]

889. Exporting YOR099W from Golgi
   YOR099W_subunit [Golgi] -> YOR099W_subunit [cytoplasm]

890. Importing YPL053C into Golgi
   YPL053C_peptide [cytoplasm] -> YPL053C_peptide [Golgi]

891. Exporting YPL053C from Golgi
   YPL053C_subunit [Golgi] -> YPL053C_subunit [cytoplasm]

892. Importing YPR026W into vacuole
   YPR026W_peptide [cytoplasm] -> YPR026W_peptide [vacuole]

893. Exporting YPR026W from vacuole
   YPR026W_subunit [vacuole] -> YPR026W_subunit [cytoplasm]

894. Importing YHR091C into IMS mitochondrion
   YHR091C_peptide [cytoplasm] -> YHR091C_peptide [mitochondrial membrane]

895. Importing YHR091C into Matrix mitochondrion
   YHR091C_peptide [mitochondrial membrane] -> YHR091C_peptide [mitochondrion]

896. Exporting YHR091C from mitochondrion
   YHR091C_subunit [mitochondrion] -> YHR091C_subunit [cytoplasm]

897. Importing YCR024C into IMS mitochondrion
   YCR024C_peptide [cytoplasm] -> YCR024C_peptide [mitochondrial membrane]

898. Importing YCR024C into Matrix mitochondrion
   YCR024C_peptide [mitochondrial membrane] -> YCR024C_peptide [mitochondrion]

899. Exporting YCR024C from mitochondrion
   YCR024C_subunit [mitochondrion] -> YCR024C_subunit [cytoplasm]

900. Importing YKL106W into IMS mitochondrion
   YKL106W_peptide [cytoplasm] -> YKL106W_peptide [mitochondrial membrane]

901. Importing YKL106W into Matrix mitochondrion
   YKL106W_peptide [mitochondrial membrane] -> YKL106W_peptide [mitochondrion]

902. Exporting YKL106W from mitochondrion
   YKL106W_subunit [mitochondrion] -> YKL106W_subunit [cytoplasm]

903. Importing YLR027C into peroxisome
   YLR027C_peptide [cytoplasm] -> YLR027C_peptide [peroxisome]

904. Exporting YLR027C from peroxisome
   YLR027C_subunit [peroxisome] -> YLR027C_subunit [cytoplasm]

905. Importing YPL104W into IMS mitochondrion
   YPL104W_peptide [cytoplasm] -> YPL104W_peptide [mitochondrial membrane]

906. Importing YPL104W into Matrix mitochondrion
   YPL104W_peptide [mitochondrial membrane] -> YPL104W_peptide [mitochondrion]

907. Exporting YPL104W from mitochondrion
   YPL104W_subunit [mitochondrion] -> YPL104W_subunit [cytoplasm]

908. Importing YBL099W into IMS mitochondrion
   YBL099W_peptide [cytoplasm] -> YBL099W_peptide [mitochondrial membrane]

909. Importing YBL099W into Matrix mitochondrion
   YBL099W_peptide [mitochondrial membrane] -> YBL099W_peptide [mitochondrion]

910. export YBL099W subunit from mitochondrion
   YBL099W_subunit [mitochondrion] -> YBL099W_subunit [cytoplasm]

911. Importing YBR039W into IMS mitochondrion
   YBR039W_peptide [cytoplasm] -> YBR039W_peptide [mitochondrial membrane]

912. Importing YBR039W into Matrix mitochondrion
   YBR039W_peptide [mitochondrial membrane] -> YBR039W_peptide [mitochondrion]

913. export YBR039W subunit from mitochondrion
   YBR039W_subunit [mitochondrion] -> YBR039W_subunit [cytoplasm]

914. Importing YDL004W into IMS mitochondrion
   YDL004W_peptide [cytoplasm] -> YDL004W_peptide [mitochondrial membrane]

915. Importing YDL004W into Matrix mitochondrion
   YDL004W_peptide [mitochondrial membrane] -> YDL004W_peptide [mitochondrion]

916. export YDL004W subunit from mitochondrion
   YDL004W_subunit [mitochondrion] -> YDL004W_subunit [cytoplasm]

917. Importing YDR298C into IMS mitochondrion
   YDR298C_peptide [cytoplasm] -> YDR298C_peptide [mitochondrial membrane]

918. Importing YDR298C into Matrix mitochondrion
   YDR298C_peptide [mitochondrial membrane] -> YDR298C_peptide [mitochondrion]

919. export YDR298C subunit from mitochondrion
   YDR298C_subunit [mitochondrion] -> YDR298C_subunit [cytoplasm]

920. Importing YDR322C-A into IMS mitochondrion
   YDR322C-A_peptide [cytoplasm] -> YDR322C-A_peptide [mitochondrial membrane]

921. Importing YDR322C-A into Matrix mitochondrion
   YDR322C-A_peptide [mitochondrial membrane] -> YDR322C-A_peptide [mitochondrion]

922. export YDR322C-A subunit from mitochondrion
   YDR322C-A_subunit [mitochondrion] -> YDR322C-A_subunit [cytoplasm]

923. Importing YDR377W into IMS mitochondrion
   YDR377W_peptide [cytoplasm] -> YDR377W_peptide [mitochondrial membrane]

924. Importing YDR377W into Matrix mitochondrion
   YDR377W_peptide [mitochondrial membrane] -> YDR377W_peptide [mitochondrion]

925. export YDR377W subunit from mitochondrion
   YDR377W_subunit [mitochondrion] -> YDR377W_subunit [cytoplasm]

926. Importing YJR121W into IMS mitochondrion
   YJR121W_peptide [cytoplasm] -> YJR121W_peptide [mitochondrial membrane]

927. Importing YJR121W into Matrix mitochondrion
   YJR121W_peptide [mitochondrial membrane] -> YJR121W_peptide [mitochondrion]

928. export YJR121W subunit from mitochondrion
   YJR121W_subunit [mitochondrion] -> YJR121W_subunit [cytoplasm]

929. Importing YKL016C into IMS mitochondrion
   YKL016C_peptide [cytoplasm] -> YKL016C_peptide [mitochondrial membrane]

930. Importing YKL016C into Matrix mitochondrion
   YKL016C_peptide [mitochondrial membrane] -> YKL016C_peptide [mitochondrion]

931. export YKL016C subunit from mitochondrion
   YKL016C_subunit [mitochondrion] -> YKL016C_subunit [cytoplasm]

932. Importing YLR295C into IMS mitochondrion
   YLR295C_peptide [cytoplasm] -> YLR295C_peptide [mitochondrial membrane]

933. Importing YLR295C into Matrix mitochondrion
   YLR295C_peptide [mitochondrial membrane] -> YLR295C_peptide [mitochondrion]

934. export YLR295C subunit from mitochondrion
   YLR295C_subunit [mitochondrion] -> YLR295C_subunit [cytoplasm]

935. Importing YML081C-A into IMS mitochondrion
   YML081C-A_peptide [cytoplasm] -> YML081C-A_peptide [mitochondrial membrane]

936. Importing YML081C-A into Matrix mitochondrion
   YML081C-A_peptide [mitochondrial membrane] -> YML081C-A_peptide [mitochondrion]

937. export YML081C-A subunit from mitochondrion
   YML081C-A_subunit [mitochondrion] -> YML081C-A_subunit [cytoplasm]

938. Importing YPL078C into IMS mitochondrion
   YPL078C_peptide [cytoplasm] -> YPL078C_peptide [mitochondrial membrane]

939. Importing YPL078C into Matrix mitochondrion
   YPL078C_peptide [mitochondrial membrane] -> YPL078C_peptide [mitochondrion]

940. export YPL078C subunit from mitochondrion
   YPL078C_subunit [mitochondrion] -> YPL078C_subunit [cytoplasm]

941. Importing YPL271W into IMS mitochondrion
   YPL271W_peptide [cytoplasm] -> YPL271W_peptide [mitochondrial membrane]

942. Importing YPL271W into Matrix mitochondrion
   YPL271W_peptide [mitochondrial membrane] -> YPL271W_peptide [mitochondrion]

943. export YPL271W subunit from mitochondrion
   YPL271W_subunit [mitochondrion] -> YPL271W_subunit [cytoplasm]

944. Importing YPR020W into IMS mitochondrion
   YPR020W_peptide [cytoplasm] -> YPR020W_peptide [mitochondrial membrane]

945. Importing YPR020W into Matrix mitochondrion
   YPR020W_peptide [mitochondrial membrane] -> YPR020W_peptide [mitochondrion]

946. export YPR020W subunit from mitochondrion
   YPR020W_subunit [mitochondrion] -> YPR020W_subunit [cytoplasm]

947. Importing YGL012W into endoplasmic reticulum
   YGL012W_peptide [cytoplasm] -> YGL012W_peptide [endoplasmic reticulum]

948. Exporting YGL012W from endoplasmic reticulum
   YGL012W_subunit [endoplasmic reticulum] -> YGL012W_subunit [cytoplasm]

949. Importing YML042W into peroxisome
   YML042W_peptide [cytoplasm] -> YML042W_peptide [peroxisome]

950. Exporting YML042W from peroxisome
   YML042W_subunit [peroxisome] -> YML042W_subunit [cytoplasm]

951. Importing YML042W into IMS mitochondrion
   YML042W_peptide [cytoplasm] -> YML042W_peptide [mitochondrial membrane]

952. Importing YML042W into Matrix mitochondrion
   YML042W_peptide [mitochondrial membrane] -> YML042W_peptide [mitochondrion]

953. Exporting YML042W from mitochondrion
   YML042W_subunit [mitochondrion] -> YML042W_subunit [cytoplasm]

954. Importing YDR256C into peroxisome
   YDR256C_peptide [cytoplasm] -> YDR256C_peptide [peroxisome]

955. Exporting YDR256C from peroxisome
   YDR256C_subunit [peroxisome] -> YDR256C_subunit [cytoplasm]